Escherichia coli 042 (maitevs/proyecto_redes), a genome-scale metabolic model of Escherichia coli 042: subsystems with one or two reactions
The model file names no subsystems; reactions are grouped by the subsystem or pathway that their identifiers have in BiGG, VMH, KEGG or MetaCyc, so a group may be only a fragment of its pathway.

1. Phosphoacetylglucosamine Mutase, EC 5.4.2.3
   N-acetyl-D-glucosamine 6-phosphate(2-) <-> N-Acetyl-D-glucosamine 1-phosphate  (cytosol)
   Genes: EC042_RS26065 or WP_000816480.1 or WP_000090658.1
2. UDP-N-Acetylglucosamine 4-Epimerase, EC 5.1.3.2, 5.1.3.7
   UDP-N-acetyl-alpha-D-glucosamine(2-) <-> UDP-N-acetyl-D-galactosamine(2-)  (cytosol)
   Genes: EC042_RS04095 or (WP_001265443.1 or EC042_RS04095)
Subsystem: Aminosugars metabolism

1. Glycine Amidinotransferase, Cytosolic, EC 2.1.4.1
   L-arginine + Glycine <-> Guanidinoacetic acid + L-Ornithine  (cytosol)
   Genes: EC042_RS04795 or EC042_RS14255 or EC042_RS00060 or EC042_RS23055
Subsystem: Urea cycle/amino group metabolism

1. Nucleoside-Diphosphate Kinase (ATP:DIDP), EC 2.7.4.6
   ATP-energy + DIDP <-> ADP + DITP(4-)  (cytosol)
   Genes: WP_000963837.1
2. Sulfate Adenylyltransferase, EC 2.7.7.4
   ATP-energy + Proton + Sulfate -> 5-adenylyl sulfate(2-) + Diphosphate  (cytosol)
   Genes: 216592.3.3077_9.peg or 216592.3.3078_10.peg
Subsystem: Nucleotides

1. (R)-Pantetheine Amidohydrolase, EC 3.5.1.92
   Water + Pantetheine -> Cysteaminium + (R)-Pantothenate  (cytosol)
   Genes: EC042_RS10135 or WP_000368500.1
2. ATP:Pantothenate 4-Phosphotransferase, EC 2.7.1.33
   ATP-energy + N-[(R)-pantothenoyl]-L-cysteinate <-> N-((R)-4-Phosphopantothenoyl)-L-cysteine + ADP + Proton  (cytosol)
   Genes: EC042_RS23190
Subsystem: CoA Catabolism

1. Peroxidase (Multiple Substrates), EC 1.11.1.21, 1.11.1.6, 1.11.1.7
   Hydrogen peroxide + Methanol -> Formaldehyde + 2 Water  (cytosol)
   Genes: (EC042_RS23035 or EC042_RS10070) or (EC042_RS23035 or WP_001199143.1)
Subsystem: Redox Metabolism

1. Se-Adenosylselenohomocysteine Hydrolase, EC 3.3.1.1
   Water + Se-Adenosylselenohomocysteine -> Adenosine + Selenohomocysteine  (cytosol)
   Genes: WP_000997097.1
2. Selenophosphate Synthase, EC 2.7.9.3
   ATP-energy + Water + Selenide -> AMP + Hydrogenphosphate + Selenophosphate  (cytosol)
   Genes: EC042_RS10240 or WP_000371928.1
Subsystem: Selenoamino acid metabolism

1. L-Glutamine:Pyruvate Aminotransferase, EC 2.6.1.15
   L-glutamine + Pyruvate -> L-alanine + 2-oxoglutaramate  (cytosol)
   Genes: WP_000069237.1
2. Acetylornithine deacetylase, reversible
   N(2)-acetyl-L-ornithine + Water <-> Acetate + L-Ornithine  (cytosol)
   Genes: 216592.3.1482_14.peg or 216592.3.1988_10.peg or 216592.3.2988_14.peg or 216592.3.3761_8.peg
Subsystem: UREA CYCLE

1. Alcohol Dehydrogenase Bile Acid Biosynthesis
   Nicotinamide adenine dinucleotide + 5beta-cholestane-3alpha,7alpha,26-triol <-> Proton + Nicotinamide adenine dinucleotide - reduced + 3alpha,7alpha-dihydroxy-5beta-cholestan-26-al  (cytosol)
   Genes: EC042_RS01920 or EC042_RS20745 or WP_000645204.1 or EC042_RS06810 or EC042_RS25280 or WP_001362455.1 or EC042_RS28970 or WP_001058802.1 or WP_014639402.1 or EC042_RS08510
2. Propanoyl Coenzyme A C-Acyltransferase cytosolic
   3Alpha,7Alpha-Dihydroxy-24-Oxo-5Beta-Cholestanoyl Coenzyme A + Coenzyme A -> Chenodeoxycholoyl CoA + Propionyl-CoA  (cytosol)
   Genes: WP_001445686.1 or EC042_RS02000
Subsystem: Bile acid synthesis

1. Urik3, EC 2.7.1.48
   ITP(3-) + Uridine -> Proton + IDP(3-) + UMP  (cytosol)
   Genes: EC042_RS12340 or WP_001295424.1 or (EC042_RS16035 or WP_001587372.1)
2. DCTP deaminase, EC 3.5.4.13
   CTP + Proton + Water -> Ammonium + UTP  (cytosol)
   Genes: EC042_RS12335 or WP_001234777.1
Subsystem: Pyrimidine metabolism

1. Acyl-CoA dehydrogenase (butanoyl-CoA), EC 1.3.1.44, 1.3.1.9, 1.3.99.2
   Crotonoyl-CoA(4-) + Proton + Nicotinamide adenine dinucleotide - reduced <-> Butanoyl-CoA + Nicotinamide adenine dinucleotide  (cytosol)
   Genes: EC042_RS01290
Subsystem: Fatty Acid Degradation

1. (S)-2-methylbutanoyl-CoA:oxygen 2,3-oxidoreductase, EC 1.3.99.2
   2 (R)2-methylbutyrylCoA + O2 -> 2 2-methylcrotonoyl-CoA(4-) + 2 Water  (cytosol)
   Genes: EC042_RS01290
Subsystem: Lipids

1. [acyl-carrier-protein] phosphodiesterase, EC 3.1.4.14
   Acyl carrier protein + Water -> Apoprotein [Acyl Carrier Protein] + Proton + Pantetheine 4-phosphate  (cytosol)
   Genes: EC042_RS02295
Subsystem: Vitamins & Cofactor Biosynthesis

1. Cob(I)yrinic acid a,c-diamide adenosyltransferase, EC 2.5.1.17
   ATP-energy + Cob(I)yrinate a,c diamide + Proton -> Adenosyl cobyrinate diamide + Triphosphate(5-)  (cytosol)
   Genes: 216592.3.1445_29.peg or 216592.3.2781_31.peg or 216592.3.782_29.peg
2. Ferroxidase, EC 1.16.3.1
   4 Fe2+ + 4 Proton + O2 -> 4 Fe3+ + 2 Water  (cytosol)
   Genes: EC042_RS04730
Subsystem: Porphyrin and chlorophyll metabolism

1. N-acetyl-L,L-diaminopimelate deacetylase, EC 3.5.1.47
   Water + N6-Acetyl-LL-2,6-diaminoheptanedioate <-> LL-2,6-Diaminoheptanedioate + Acetate  (cytosol)
   Genes: 216592.3.4340_17.peg
Subsystem: Lysine biosynthesis

1. Phosphoribosylglycinamide synthetase
   ATP-energy + Glycine + 5-Phospho-beta-D-ribosylamine -> ADP + N1-(5-Phospho-D-ribosyl)glycinamide + Proton + Hydrogenphosphate  (cytosol)
   Genes: 216592.3.4537.peg
2. Phosphoribosylglycinamide formyltransferase, irreversible
   10-Formyltetrahydrofolate + N1-(5-Phospho-D-ribosyl)glycinamide -> N2-Formyl-N1-(5-phospho-D-ribosyl)glycinamide + Proton + 5,6,7,8-Tetrahydrofolate  (cytosol)
   Genes: 216592.3.2097_4.peg or 216592.3.2826_3.peg
Subsystem: Purine synthesis

1. Spore photoproduct lyase (EC 4.1.99.-)
   2-Methylnaphthalene + Fumarate -> Naphthyl-2-methyl-succinic acid  (cytosol)
   Genes: WP_001076997.1
2. Acetyl-CoA:acetoacetyl-CoA transferase, alpha subunit (EC 2.8.3.8)
   Naphthyl-2-methyl-succinic acid + Succinyl-CoA <-> Naphthyl-2-methyl-succinyl-CoA + Succinate  (cytosol)
   Genes: (EC042_RS09875 or EC042_RS13195) and (EC042_RS09875 or EC042_RS13190)
Subsystem: Naphthalene degradation

1. Pyruvatethiamin diphosphate acetaldehydetransferase
   Proton + Pyruvate + Thiamine diphosphate -> Carbon dioxide + Hydroxy ethyl Thiamin diphosphate  (cytosol)
   Genes: ((EC042_RS22070 or EC042_RS00445 or EC042_RS21395) and (EC042_RS25365 or EC042_RS21390 or WP_001252744.1 or EC042_RS22075 or EC042_RS00450)) or EC042_RS00625 or (WP_001387298.1 or WP_000751630.1 or WP_000168423.1)
2. Salicin 6 phosphate glucohydrolase
   Water + Salicin 6-phosphate -> 2-hydroxymethyl phenol + Beta-D-glucose-6-Phosphate  (cytosol)
   Genes: EC042_RS15580 or (EC042_RS16630 or WP_000110329.1 or WP_001559758.1 or WP_000078748.1) or (WP_000078748.1 or WP_001559758.1 or WP_000110329.1 or EC042_RS16630)
Subsystem: Energy Production and Conversion

1. Trans-aconitate methyltransferase, EC 2.1.1.144
   Trans-aconitate + S-Adenosyl-L-methionine -> E-3-carboxy-2-pentenedioate 6-methyl ester + S-Adenosyl-L-homocysteine  (cytosol)
   Genes: EC042_RS08725 or WP_001286562.1
Subsystem: Alternate Carbon

1. Acylphosphatase (2), EC 3.6.1.7
   Acetyl phosphate + Water -> Acetate + Proton + Hydrogenphosphate  (cytosol)
   Genes: EC042_RS05520
Subsystem: Pyruvate Met

1. Glycerol-3-phosphate cytidylyltransferase, EC 2.7.7.39
   CTP + Glycerol 3-phosphate + Proton -> CDP-glycerol + Diphosphate  (cytosol)
   Genes: EC042_RS01390 or WP_000859535.1
2. Trans-hexaprenyltranstransferase, EC 2.5.1.-
   All-trans-Hexaprenyl diphosphate + Isopentenyl diphosphate -> All-trans-Heptaprenyl diphosphate + Diphosphate  (cytosol)
   Genes: EC042_RS18505
Subsystem: Teichoic acid biosynthesis

1. Glycine cleavage complex, EC 2.1.2.10
   S-Aminomethyldihydrolipoylprotein + 5,6,7,8-Tetrahydrofolate -> Dihydrolipolprotein + 5,10-Methylenetetrahydrofolate + Ammonium  (cytosol)
   Genes: (EC042_RS16640 and EC042_RS16645) or (EC042_RS14450 or WP_001028614.1)
Subsystem: One carbon pool by folate

1. Guanosine ribohydrolase, EC 3.2.2.1, 3.2.2.8
   Guanosine + Water -> Guanine + D-ribose  (cytosol)
   Genes: EC042_RS00185 or EC042_RS12830
2. Nucleoside-Diphosphate Kinase (ATP:IDP), EC 2.7.4.6
   ATP-energy + IDP(3-) <-> ADP + ITP(3-)  (cytosol)
   Genes: EC042_RS14560 or WP_000963837.1
Subsystem: Purine metabolism

1. Histidinol-phosphate aminotransferase (EC 2.6.1.9)
   2-Oxoglutarate + L-Histidinol phosphate <-> L-glutamate + 3-(Imidazol-4-yl)-2-oxopropyl phosphate  (cytosol)
   Genes: 216592.3.2363_9.peg
2. 3 hydroxyisobutyrate dehydrogenase
   3-hydroxy-2-methylpropanoate + Nicotinamide adenine dinucleotide -> 2-methyl-3-oxopropanoate + Proton + Nicotinamide adenine dinucleotide - reduced  (cytosol)
   Genes: EC042_RS22490 or EC042_RS13800
Subsystem: Amino acids and related molecules

1. Pyruvate dehydrogenase (dihydrolipoamide) reversible, EC 2.3.1.12, 2.3.1.168
   S-Acetyldihydrolipoamide + Coenzyme A <-> Acetyl-CoA + Dihydrolipoamide  (cytosol)
   Genes: EC042_RS00630
Subsystem: Gluconeogenesis

1. Amidase, EC 3.5.1.4
   Acetamide + Water -> Acetate + Ammonium  (cytosol)
   Genes: EC042_RS01280
2. Choline dehydrogenase, EC 1.1.1, 1.1.1.1
   Choline + Nicotinamide adenine dinucleotide -> Betaine aldehyde + Proton + Nicotinamide adenine dinucleotide - reduced  (cytosol)
   Genes: (WP_001159138.1 or EC042_RS01840) or (WP_001362455.1 or EC042_RS28970 or WP_001058802.1 or EC042_RS08510 or WP_014639402.1 or EC042_RS20745 or EC042_RS01920 or EC042_RS06810 or WP_000645204.1 or EC042_RS25280)
Subsystem: Other Amino Acid Metabolism

1. Phosphoribosylanthranilate isomerase, EC 5.3.1.24
   N-(5-Phospho-D-ribosyl)anthranilate <-> 1-(2-Carboxyphenylamino)-1-deoxy-D-ribulose 5-phosphate  (cytosol)
   Genes: 216592.3.1438_9_6.peg
2. Anthranilate synthase 2, EC 4.1.3.27
   Chorismate + Ammonium -> Anthranilate + Proton + Water + Pyruvate  (cytosol)
   Genes: (EC042_RS07310 and EC042_RS07315) or (WP_000052209.1 or EC042_RS01950)
Subsystem: Phenylalanine, tyrosine and tryptophan biosynthesis

1. Uroporphyrinogen decarboxylase (uroporphyrinogen I)
   4 Proton + Uroporphyrinogeni -> 4 Carbon dioxide + Coproporphyrinogen I  (cytosol)
   Genes: EC042_RS23310
2. Ferrochelatase, Cytosol
   Fe2+ + Protoporphyrin -> 2 Proton + Protoheme  (cytosol)
   Genes: EC042_RS02675
Subsystem: Heme synthesis

1. URFGTT, EC 2.1.1.163, 2.1.1.201
   2-Octaprenyl-6-methoxy-1,4-benzoquinone + S-Adenosyl-L-methionine -> 2-Octaprenyl-3-methyl-6-methoxy-1,4-benzoquinone + S-Adenosyl-L-homocysteine + Proton  (cytosol)
   Genes: 216592.3.4366_13.peg
Subsystem: Ubiquinone Biosynthesis

1. Dihydroneopterin aldolase
   Dihydroneopterin -> 2-Amino-4-hydroxy-6-hydroxymethyl-7,8-dihydropteridine + Glycolaldehyde  (cytosol)
   Genes: 216592.3.3482_7.peg
2. Dihydropteroate synthase
   2-Amino-4-hydroxy-6-hydroxymethyl-7,8-dihydropteridine + 4-Aminobenzoate -> Dihydropteroate + Water  (cytosol)
   Genes: (EC042_RS18455 or WP_000764731.1) or WP_000445209.1
Subsystem: Folate biosynthesis

1. GTP cyclohydrolase II
   GTP + 3 Water -> 2,5-Diamino-6-hydroxy-4-(5-phosphoribosylamino)-pyrimidine + Formate + 2 Proton + Diphosphate  (cytosol)
   Genes: 216592.3.1454.peg
2. Diaminohydroxyphosphoribosylaminopyrimidine deaminase
   2,5-Diamino-6-hydroxy-4-(5-phosphoribosylamino)-pyrimidine + Proton + Water -> 5-Amino-6-(5-phosphoribosylamino)uracil + Ammonium  (cytosol)
   Genes: (EC042_RS02360 and EC042_RS02360) or (WP_014639288.1 or EC042_RS16535)
Subsystem: Riboflavin metabolism

1. 6, 7-Dihydropteridine Reductase, EC 1.5.1.34
   6,7-dihydrobiopterin + Proton + Nicotinamide adenine dinucleotide - reduced -> Nicotinamide adenine dinucleotide + 5,6,7,8-tetrahydrobiopterin  (cytosol)
   Genes: EC042_RS03160
Subsystem: Tetrahydrobiopterin

1. Farnesyltranstransferase, EC 2.5.1.29
   Farnesyl diphosphate + Isopentenyl diphosphate -> 2-trans,6-trans,10-trans-geranylgeranyl diphosphate(3-) + Diphosphate  (cytosol)
   Genes: EC042_RS18505
Subsystem: Cholesterol metabolism

1. Farnesyltranstransferase (Trans, Trans, Cis-Geranylgeranyl Diphosphate-Generating), EC 2.5.1.-
   Farnesyl diphosphate + Isopentenyl diphosphate -> Diphosphate + Trans,trans,cis-geranylgeranyl diphosphate  (cytosol)
   Genes: EC042_RS00915
Subsystem: N-Glycan biosynthesis

1. Glutamine synthetase (uaagmda), EC 6.3.1.2
   ATP-energy + Ammonium + Undecaprenyl-diphospho-N-acetylmuramoyl-(N-acetylglucosamine)-L-ala-D-glu-meso-2,6-diaminopimeloyl-D-ala-D-ala -> ADP + Proton + Hydrogenphosphate + Undecaprenyl-diphospho-N-acetylmuramoyl-(N-acetylglucosamine)-L-alanyl-D-glutaminyl-meso-2,6-diaminopimeloyl-D-alanyl-D-alanine  (cytosol)
   Genes: EC042_RS22615
Subsystem: Peptidoglycan biosynthesis

1. Hydrolysis of Glycylphenylalanine, EC 3.4.11.2, 3.4.13
   Glycylphenylalanine + Water <-> Glycine + L-phenylalanine  (cytosol)
   Genes: (EC042_RS00885 or WP_001018194.1) or EC042_RS25260 or EC042_RS13925 or EC042_RS05365 or EC042_RS01590 or EC042_RS04810 or (WP_000133560.1 or EC042_RS14585) or (EC042_RS04810 or EC042_RS25800)
Subsystem: Alternate Carbon and Nitrogen source, Dipeptide Metabolism

1. NAD kinase (dTTP), EC 2.7.1.23
   DTTP + Nicotinamide adenine dinucleotide -> DTDP + Proton + Nicotinamide adenine dinucleotide phosphate  (cytosol)
   Genes: EC042_RS15070
Subsystem: Nucleotides and nucleic acids

1. Phosphopantothenate-Cysteine Ligase, EC 6.3.2, 6.3.2.5
   D-4-Phosphopantothenate + ATP-energy + L-cysteine -> N-((R)-4-Phosphopantothenoyl)-L-cysteine + AMP + Proton + Diphosphate  (cytosol)
   Genes: EC042_RS20975
Subsystem: CoA Biosynthesis

1. Hydrogen peroxide reductase (thioredoxin), EC 1.11.1.15, 1.11.1.16
   Hydrogen peroxide + Reduced thioredoxin -> 2 Water + Oxidized thioredoxin  (cytosol)
   Genes: EC042_RS22130
Subsystem: Cofactor and Prosthetic Group Metabolism

1. NAPRTase, EC 2.4.2.11
   Proton + Nicotinate + 5-Phospho-alpha-D-ribose 1-diphosphate -> Nicotinate-D-ribonucleotide + Diphosphate  (cytosol)
   Genes: WP_001305916.1 or EC042_RS05360
Subsystem: Nicotinate and nicotinamide metabolism

1. Glyoxalate carboligase, EC 4.1.1.47
   2 Glyoxylate + Proton -> Tartronate semialdehyde + Carbon dioxide  (cytosol)
   Genes: EC042_RS02860 or WP_001309310.1
Subsystem: Glyoxylate Metabolism

1. Fatty-Acid- Coenzyme A Ligase (Hexadecenoate)
   ATP-energy + Coenzyme A + Hexadecenoate (n-C16:1) <-> AMP + Palmitoleyl-CoA(4-) + Diphosphate  (cytosol)
   Genes: EC042_RS10460 or WP_001295492.1
Subsystem: Fatty acid activation

1. Glycine-cleavage complex, EC 1.4.4.2
   Glycine + Proton + Lipoylprotein -> S-Aminomethyldihydrolipoylprotein + Carbon dioxide  (cytosol)
   Genes: EC042_RS16635
2. Betaine-aldehyde dehydrogenase, EC 1.2.1.8
   Betaine aldehyde + Water + Nicotinamide adenine dinucleotide -> Glycine betaine + 2 Proton + Nicotinamide adenine dinucleotide - reduced  (cytosol)
   Genes: EC042_RS01845
Subsystem: Glycine, serine and threonine metabolism

1. Cytochrome c nitrite reductase
   6 Ferricytochrome c + 2 Water + Ammonium <-> 6 Ferrocytochrome C + 8 Proton + Nitrite  (cytosol)
   Genes: EC042_RS23725 or EC042_RS28795
Subsystem: Nitrate Reduction Pathway

1. RE1944, EC 2.7.7.63, 6.3.1.20
   ATP-energy + Lipoate <-> Lipoyl-Adenosine-5-Monophosphate + Diphosphate  (cytosol)
   Genes: EC042_RS26085 or EC042_RS26080
Subsystem: LIPOATE METABOLISM

1. 1,4-dihydroxy-2-naphthoate polyprenyltransferase
   2-Demethylmenaquinone 7 + Carbon dioxide + Nicotinamide adenine dinucleotide - reduced + Diphosphate -> 1,4-Dihydroxy-2-naphthoate + All-trans-Heptaprenyl diphosphate + Nicotinamide adenine dinucleotide  (cytosol)
Subsystem: Coenzymes and prosthetic groups

1. Betaine-aldehyde dehydrogenase, EC 1.2.1.8
   Betaine aldehyde + Water + Nicotinamide adenine dinucleotide phosphate -> Glycine betaine + 2 Proton + Nicotinamide adenine dinucleotide phosphate - reduced  (cytosol)
   Genes: EC042_RS01845
2. Creatinine iminohydrolase
   Creatinine + Water + Proton <-> N-Methylhydantoin + Ammonium  (cytosol)
   Genes: WP_001176295.1 or EC042_RS07405
Subsystem: Alternate Carbon and Nitrogen source, Amines and Polyamines Metabolism

1. 3-oxoadipyl-CoA thiolase, EC 2.3.1.16, 2.3.1.174
   Coenzyme A + 3-Oxo-Adipoyl CoA -> Acetyl-CoA + Succinyl-CoA  (cytosol)
2. Benzoylformate carboxy-lyase
   Benzoylformate + Proton <-> Benzaldehyde + Carbon dioxide  (cytosol)
   Genes: EC042_RS10435
Subsystem: Benzoate degradation

1. 1,2-dihydrodihydroxybenzoate dehydrogenase, EC 1.3.1.25
   Cis-1,2-dihydroxycyclohexa-3,5-diene-1-carboxylate + Nicotinamide adenine dinucleotide -> Pyrocatechol + Carbon dioxide + Proton + Nicotinamide adenine dinucleotide - reduced  (cytosol)
   Genes: WP_000347637.1
Subsystem: Aromatic Compounds Degradation, B Ketoadipate pathway

1. Beta-Galactosidase
   Gibberellin A1(1-) + Water -> GA2 + D-Galactose  (cytosol)
   Genes: EC042_RS02010
Subsystem: Glycosphingolipid metabolism

1. Glutathione Peroxidase
   5(S)-Hydroperoxyeicosatetraenoic Acid + 2 Reduced glutathione -> 5-HETE + Oxidized glutathione + Water  (cytosol)
   Genes: WP_001154182.1 or EC042_RS09965
Subsystem: Arachidonic acid metabolism

1. 3-Mercaptopyruvate:Cyanide Sulfurtransferase
   3-mercaptopyruvate + Sulfite -> Pyruvate + Thiosulfate(2-)  (cytosol)
   Genes: EC042_RS04510 or WP_000951213.1
Subsystem: Sulfite metabolism

1. Sedoheptulose 1,7-bisphosphate 1-phosphohydrolase
   Water + Sedoheptulose 1,7-bisphosphate(4-) -> Hydrogenphosphate + Sedoheptulose 7-phosphate  (cytosol)
   Genes: EC042_RS12140
Subsystem: Carbon fixation in photosynthetic organisms

1. Ferredoxin:NADPH oxidoreductase, EC 1.18.1.2
   Reduced-Ferredoxin + Nicotinamide adenine dinucleotide phosphate -> Oxidized-Ferredoxin + Proton + Nicotinamide adenine dinucleotide phosphate - reduced  (cytosol)
   Genes: EC042_RS22935 or WP_000796320.1 or WP_001286994.1
Subsystem: Respiratory chain

1. Citramalate lyase
   (S)-Citramalate -> Acetate + Pyruvate  (cytosol)
2. (3S)-citryl-CoA oxaloacetate-lyase (acetyl-CoA-forming)
   (3S)-Citryl-CoA <-> Acetyl-CoA + Oxaloacetate  (cytosol)
   Genes: WP_000478675.1 or EC042_RS06140
Subsystem: C5-Branched dibasic acid metabolism

1. B-galactosidase (Lactulose)
   Water + Lactulose -> D-Fructose + D-Galactose  (cytosol)
   Genes: 216592.3.401_12.peg
Subsystem: Heparan sulfate degradation

1. 3-Hydroxypropionyl-CoA hydro-lyase
   3-hydroxypropanoyl-CoA(4-) <-> Water + Acryloyl-CoA(4-)  (cytosol)
   Genes: (EC042_RS22490 or EC042_RS13800) or (WP_001069467.1 or EC042_RS10735)
Subsystem: Carbon fixation pathways in prokaryotes

1. 2-Isopentenyl-diphosphate:ATP delta2-isopentenyltransferase
   ATP-energy + Dimethylallyl diphosphate <-> Diphosphate + Isopentenyladenosine-5-triphosphate + Proton  (cytosol)
   Genes: WP_000764731.1 or EC042_RS18455
2. 2-Isopentenyl-diphosphate:ADP delta2-isopentenyltransferase
   ADP + Dimethylallyl diphosphate <-> Diphosphate + Isopentenyladenosine-5-diphosphate  (cytosol)
   Genes: WP_000764731.1 or EC042_RS18455
Subsystem: Zeatin biosynthesis

1. (3S)-3-Hydroxyacyl-CoA:NAD+ oxidoreductase
   (Hydroxymethylphenyl)succinyl-CoA + Nicotinamide adenine dinucleotide <-> Benzoylsuccinyl-CoA + Proton + Nicotinamide adenine dinucleotide - reduced  (cytosol)
   Genes: EC042_RS13800 or EC042_RS22490
2. 4-Carboxymethyl-4-methylbut-2-en-1,4-olide methylmutase
   4-Methylmuconolactone <-> 3-Methylmuconolactone  (cytosol)
   Genes: WP_001295318.1
Subsystem: Toluene degradation

1. Biuret amidohydrolase
   Biuret + Water <-> Allophanate + Ammonium  (cytosol)
   Genes: WP_000114984.1 or EC042_RS18990
2. Biuret amidohydrolase
   Biuret + Water + Proton <-> Carbon dioxide + Ammonium + Urea  (cytosol)
   Genes: EC042_RS18990 or WP_000114984.1
Subsystem: Atrazine degradation

1. (Gibberellin-9),2-oxoglutarate:oxygen oxidoreductase (3beta-hydroxylating)
   2-Oxoglutarate + Gibberellin A9 + O2 <-> Carbon dioxide + Gibberellin A4 + Succinate  (cytosol)
   Genes: WP_000004074.1
2. (Gibberellin-20),2-oxoglutarate:oxygen oxidoreductase (3beta-hydroxylating)
   2-Oxoglutarate + Gibberellin 20 + O2 -> Carbon dioxide + Gibberellin 1 + Succinate  (cytosol)
   Genes: WP_000004074.1
Subsystem: Diterpenoid biosynthesis

1. [Protein]-L-serine epimerase
   Protein serine <-> [Protein]-D-serine  (cytosol)
   Genes: EC042_RS23155 or WP_001586526.1
2. ATP:protein-L-histidine N(pi)-phosphotransferase
   ATP-energy + Protein histidine -> ADP + Proton + Protein-N-pros-phosphohistidine  (cytosol)
   Genes: WP_000095707.1 or EC042_RS18150 or EC042_RS13580
Subsystem: Histone phosphorylation

1. Cis-2-Methyl-5-isopropylhexa-2,5-dienal dehydrogenase
   Cis-2-methyl-5-isopropylhexa-2,5-dienal + Water + Nicotinamide adenine dinucleotide <-> Cis-2-methyl-5-isopropylhexa-2,5-dienoic acid + 2 Proton + Nicotinamide adenine dinucleotide - reduced  (cytosol)
   Genes: EC042_RS19695 or WP_001289165.1 or WP_000799946.1
2. Trans-2-Methyl-5-isopropylhexa-2,5-dienal dehydrogenase
   Water + Nicotinamide adenine dinucleotide + Trans-2-methyl-5-isopropylhexa-2,5-dienal <-> 2 Proton + Nicotinamide adenine dinucleotide - reduced + Trans-2-methyl-5-isopropylhexa-2,5-dienoic acid  (cytosol)
   Genes: WP_001289165.1 or EC042_RS19695 or WP_000799946.1
Subsystem: Limonene and pinene degradation

1. Ornithine racemase
   L-Ornithine <-> D-ornithinium(1+)  (cytosol)
   Genes: EC042_RS22490 or EC042_RS13800
Subsystem: D-Arginine and D-ornithine metabolism

1. (Z)-phenylacetaldehyde-oxime hydro-lyase
   (Z)-Phenylacetaldehyde oxime <-> Benzyl cyanide + Water  (cytosol)
   Genes: WP_000197823.1 or EC042_RS23630 or WP_001147321.1 or EC042_RS06515
Subsystem: Cyanoamino acid metabolism

1. (R)-reticuline:NADP+ oxidoreductase
   1,2-Dehydroreticulinium + Nicotinamide adenine dinucleotide phosphate - reduced <-> Nicotinamide adenine dinucleotide phosphate + (R)-Reticuline  (cytosol)
   Genes: EC042_RS20225
2. S-Adenosyl-L-methionine:unsaturated-phospholipid methyltransferase
   S-Adenosyl-L-methionine + Phospholipid olefinic fatty acid <-> S-Adenosyl-L-homocysteine + Proton + Phospholipid methylene fatty acid  (cytosol)
   Genes: EC042_RS22435
Subsystem: Isoquinoline alkaloid biosynthesis

1. 2,3-Dimethylmalate pyruvate-lyase
   2,3-Dimethylmalate <-> Propionate + Pyruvate  (cytosol)
   Genes: WP_000639996.1
Subsystem: Nicotine degradation

1. NADH:trimethylamine-N-oxide oxidoreductase, irreversible
   Water + Flavin adenine dinucleotide oxidized + Trimethylamine -> Flavin adenine dinucleotide reduced + Trimethylamine-N-oxide  (cytosol)
   Genes: EC042_RS05635 or EC042_RS10845
2. NADH:trimethylamine-N-oxide oxidorductase, irreversible
   2 Proton + Nicotinamide adenine dinucleotide - reduced + Trimethylamine-N-oxide -> Water + Nicotinamide adenine dinucleotide + Trimethylamine  (cytosol)
   Genes: EC042_RS10845 or EC042_RS05635
Subsystem: Primary amine metabolism

1. Acyl-CoA:1-O-alk-1-enyl-glycero-3-phosphocholine 2-O-acyltransferase
   Acyl coenzyme A + 1-Alkenylglycerophosphocholine <-> Choline plasmalogen + Coenzyme A + Proton  (cytosol)
   Genes: WP_001213827.1
Subsystem: Ether lipid metabolism

1. CDP-4-dehydro-3,6-dideoxy-D-glucose:NAD+ 3-oxydoreductase
   CDP-4-dehydro-3-6-dideoxy-D-glucose + Water + Nicotinamide adenine dinucleotide <-> CDP-4-dehydro-6-deoxy-D-glucose + Proton + Nicotinamide adenine dinucleotide - reduced  (cytosol)
   Genes: WP_000643337.1 or WP_000667056.1
2. CDP-4-dehydro-3,6-dideoxy-D-glucose:NADP+ 3-oxydoreductase
   CDP-4-dehydro-3-6-dideoxy-D-glucose + Water + Nicotinamide adenine dinucleotide phosphate <-> CDP-4-dehydro-6-deoxy-D-glucose + Proton + Nicotinamide adenine dinucleotide phosphate - reduced  (cytosol)
   Genes: WP_000643337.1 or WP_000667056.1
Subsystem: Polyketide sugar unit biosynthesis